Biosynthesis of secondary metabolites - Prochlorococcus marinus NATL1A (part 2 of 2)
KEGG pathway pme01110
Organism: Prochlorococcus marinus NATL1A (Prokaryotes > Bacteria > Cyanobacteriota > Prochlorococcus)
Genes are placed on KEGG's reference pathway by orthology. The organism may not use every step.

## Further reactions
  2-Polyprenyl-6-methoxyphenol <=> 2-Methoxy-6-all-trans-polyprenyl-1,4-benzoquinol. 2-Polyprenyl-6-methoxyphenol + Oxygen <=> 2-Methoxy-6-all-trans-polyprenyl-1,4-benzoquinol + H2O (R12658, EC 1.14.13.-). Catalysed by 2-octaprenyl-6-methoxyphenol hydroxylase: ubiH (NATL1_10591).
  D-Mannose 1-phosphate <=> GDP-mannose. GTP + D-Mannose 1-phosphate <=> Diphosphate + GDP-mannose (R00885, EC 2.7.7.13). Catalysed by mannose-1-phosphate guanylyltransferase: NATL1_02241.
  Uroporphyrinogen III <=> Precorrin 2. 2 S-Adenosyl-L-methionine + Uroporphyrinogen III <=> 2 S-Adenosyl-L-homocysteine + Precorrin 2 (R03194, EC 2.1.1.107). Catalysed by uroporphyrin-III C-methyltransferase: cysG (NATL1_21681).
  Anthraniloyl-CoA <=> 2-Methylquinolin-4-ol. Anthraniloyl-CoA + 2 Malonyl-CoA <=> 2-Methylquinolin-4-ol + 3 CO2 + 3 CoA (R12049, EC 2.3.1.-). Catalysed by acyl carrier protein: acpP (NATL1_20601).
  Indoleglycerol phosphate <=> Indole. Indoleglycerol phosphate <=> Indole + D-Glyceraldehyde 3-phosphate (R02340, EC 4.2.1.20). Catalysed by tryptophan synthase alpha chain: trpA; tryptophan synthase beta chain: trpB.
  L-Methionine <=> S-Adenosyl-L-methionine. Orthophosphate + Diphosphate + S-Adenosyl-L-methionine <=> ATP + L-Methionine + H2O (R00177, EC 2.5.1.6). Catalysed by S-adenosylmethionine synthetase: metK (NATL1_04001).
  Acetyl-CoA + Oxaloacetate <=> Citrate. Citrate + CoA <=> Acetyl-CoA + H2O + Oxaloacetate (R00351, EC 2.3.3.1, 2.3.3.5). Catalysed by citrate synthase: gltA (NATL1_02341).
  Citrate <=> cis-Aconitate. Citrate <=> cis-Aconitate + H2O (R01325, EC 4.2.1.3). Catalysed by aconitate hydratase 2 / 2-methylisocitrate dehydratase: acnB (NATL1_21811).
  cis-Aconitate <=> Isocitrate. Isocitrate <=> cis-Aconitate + H2O (R01900, EC 4.2.1.3). Catalysed by aconitate hydratase 2 / 2-methylisocitrate dehydratase: acnB.
  delta-Carotene <=> alpha-Carotene (R06962, EC 5.5.1.19). Catalysed by lycopene beta-cyclase: NATL1_06951, NATL1_15221.
  L-Arogenate <=> L-Tyrosine. L-Arogenate + NADP+ <=> L-Tyrosine + CO2 + NADPH + H+ (R00733, EC 1.3.1.78). Catalysed by arogenate dehydrogenase (NADP+): tyrA (NATL1_20101).
  L-Arogenate <=> L-Phenylalanine. L-Arogenate <=> L-Phenylalanine + H2O + CO2 (R00691, EC 4.2.1.51). Catalysed by prephenate dehydratase: pheA.
  2-Methyl-6-solanyl-1,4-benzoquinol <=> Plastoquinol-9. S-Adenosyl-L-methionine + 2-Methyl-6-solanyl-1,4-benzoquinol <=> S-Adenosyl-L-homocysteine + Plastoquinol-9 (R10709, EC 2.1.1.295). Catalysed by MPBQ/MSBQ methyltransferase: NATL1_19461.
  trans,trans-Farnesyl diphosphate <=> di-trans,poly-cis-Undecaprenyl diphosphate. trans,trans-Farnesyl diphosphate + 8 Isopentenyl diphosphate <=> di-trans,poly-cis-Undecaprenyl diphosphate + 8 Diphosphate (R06447, EC 2.5.1.31). Catalysed by undecaprenyl diphosphate synthase: uppS (NATL1_14881).
  Acyl-carrier protein + Malonyl-CoA <=> Malonyl-[acyl-carrier protein]. Malonyl-CoA + Acyl-carrier protein <=> CoA + Malonyl-[acyl-carrier protein] (R01626, EC 2.3.1.39). Catalysed by [acyl-carrier-protein] S-malonyltransferase: fabD (NATL1_02091).
  Acetyl-CoA <=> Malonyl-CoA. ATP + Acetyl-CoA + HCO3- <=> ADP + Orthophosphate + Malonyl-CoA (R00742, EC 6.4.1.2). Catalysed by acetyl-CoA carboxylase, biotin carboxylase subunit: accC (NATL1_01241); acetyl-CoA carboxylase carboxyl transferase subunit alpha: accA (NATL1_05901); acetyl-CoA carboxylase carboxyl transferase subunit beta: accD (NATL1_08231); acetyl-CoA carboxylase biotin carboxyl carrier protein: accB (NATL1_00261).
  Acetaldehyde <=> Acetate. Acetaldehyde + NAD+ + H2O <=> Acetate + NADH + H+ (R00710, EC 1.2.1.3). Catalysed by aldehyde dehydrogenase (NAD+): NATL1_04241.
  Acetate <=> Acetyl-CoA. ATP + Acetate + CoA <=> AMP + Diphosphate + Acetyl-CoA (R00235, EC 6.2.1.1). Catalysed by acetyl-CoA synthetase: acs (NATL1_06781).
  cis-beta-D-Glucosyl-2-hydroxycinnamate <=> cis-2-Hydroxycinnamate. cis-beta-D-Glucosyl-2-hydroxycinnamate + H2O <=> cis-2-Hydroxycinnamate + D-Glucose (R04998, EC 3.2.1.21). Catalysed by beta-glucosidase: NATL1_01861.
  Malonyl-CoA <=> Dodecanoyl-[acyl-carrier protein]. Malonyl-CoA + Acetyl-CoA <=> Dodecanoyl-[acyl-carrier protein] (R11671). Catalysed by 3-oxoacyl-[acyl-carrier protein] reductase: NATL1_05081; enoyl-[acyl-carrier protein] reductase I: fabI (NATL1_03621); [acyl-carrier-protein] S-malonyltransferase: fabD.
  L-Aspartate <=> Oxaloacetate. L-Aspartate + 2-Oxoglutarate <=> Oxaloacetate + L-Glutamate (R00355, EC 2.6.1.1). Catalysed by aspartate aminotransferase: aspC.
  Pyruvate <=> Phosphoenolpyruvate. ATP + Pyruvate <=> ADP + Phosphoenolpyruvate (R00200, EC 2.7.1.40). Catalysed by pyruvate kinase: pykF (NATL1_09671).
  Pyruvate <=> Acetyl-CoA. Pyruvate + CoA + NAD+ <=> Acetyl-CoA + CO2 + NADH + H+ (R00209, EC 1.2.1.104). Catalysed by pyruvate dehydrogenase E1 component subunit alpha: acoA (NATL1_17081); pyruvate dehydrogenase E1 component subunit beta: pdhB (NATL1_09511); dihydrolipoyl dehydrogenase: lpd; pyruvate dehydrogenase E2 component (dihydrolipoyllysine-residue acetyltransferase): pdhC (NATL1_04561).
  4-Coumarate <=> 4-Hydroxystyrene. 4-Coumarate <=> 4-Hydroxystyrene + CO2 (R02952, EC 4.1.1.102). Catalysed by flavin prenyltransferase: ubiX.
  L-Tyrosine <=> 3-(4-Hydroxyphenyl)pyruvate. L-Tyrosine + 2-Oxoglutarate <=> 3-(4-Hydroxyphenyl)pyruvate + L-Glutamate (R00734, EC 2.6.1.1, 2.6.1.9). Catalysed by aspartate aminotransferase: aspC; histidinol-phosphate aminotransferase: NATL1_02611.
  Geranylgeranyl diphosphate <=> Phytyl diphosphate. Geranylgeranyl diphosphate + 3 H+ + 3 NADPH <=> Phytyl diphosphate + 3 NADP+ (R02063, EC 1.3.1.83). Catalysed by geranylgeranyl diphosphate/geranylgeranyl-bacteriochlorophyllide a reductase: chlP (NATL1_07961).
  Geranylgeranyl diphosphate <=> all-trans-Nonaprenyl diphosphate. Geranylgeranyl diphosphate + 5 Isopentenyl diphosphate <=> all-trans-Nonaprenyl diphosphate + 5 Diphosphate (R09251, EC 2.5.1.85). Catalysed by all-trans-nonaprenyl-diphosphate synthase: sds (NATL1_06761).
  all-trans-Neurosporene <=> beta-Zeacarotene (R04801, EC 5.5.1.19). Catalysed by lycopene beta-cyclase: NATL1_06951, NATL1_15221.
  Dimethylallyl diphosphate <=> tRNA containing 6-isopentenyladenosine. Dimethylallyl diphosphate + tRNA adenine <=> Diphosphate + tRNA containing 6-isopentenyladenosine (R01122, EC 2.5.1.75). Catalysed by tRNA dimethylallyltransferase: miaA (NATL1_20891).
  Dimethylallyl diphosphate <=> 1-Hydroxy-2-methyl-2-butenyl 4-diphosphate. Dimethylallyl diphosphate + 2 Oxidized ferredoxin + H2O <=> 1-Hydroxy-2-methyl-2-butenyl 4-diphosphate + 2 Reduced ferredoxin + 2 H+ (R08210, EC 1.17.7.4). Catalysed by 4-hydroxy-3-methylbut-2-en-1-yl diphosphate reductase: lytB.
  2-Oxoglutarate <=> Succinyl-CoA. 2-Oxoglutarate + CoA + NAD+ <=> Succinyl-CoA + CO2 + NADH + H+ (R08549, EC 1.2.1.105). Catalysed by dihydrolipoyl dehydrogenase: lpd.
  L-Glutamate <=> L-Glutamyl 5-phosphate. ATP + L-Glutamate <=> ADP + L-Glutamyl 5-phosphate (R00239, EC 2.7.2.11). Catalysed by glutamate 5-kinase: proB (NATL1_08281).
  L-Glutamate <=> N-Acetyl-L-glutamate. Acetyl-CoA + L-Glutamate <=> CoA + N-Acetyl-L-glutamate (R00259, EC 2.3.1.1). Catalysed by glutamate N-acetyltransferase / amino-acid N-acetyltransferase: argJ (NATL1_00641).
  N-Acetyl-L-glutamate <=> N-Acetyl-L-glutamate 5-phosphate. ATP + N-Acetyl-L-glutamate <=> ADP + N-Acetyl-L-glutamate 5-phosphate (R02649, EC 2.7.2.8). Catalysed by acetylglutamate kinase: argB (NATL1_05571).
  Links L-2,4-Diaminobutanoate and 1,3-Diaminopropane. L-2,4-Diaminobutanoate <=> 1,3-Diaminopropane + CO2 (R07650, EC 4.1.1.86). Catalysed by L-2,4-diaminobutyrate decarboxylase: gadB (NATL1_07761).
  Uroporphyrinogen I <=> Coproporphyrinogen I. Uroporphyrinogen I <=> Coproporphyrinogen I + 4 CO2 (R04972, EC 4.1.1.37). Catalysed by uroporphyrinogen decarboxylase: hemE.
  Protoporphyrin <=> Magnesium protoporphyrin. ATP + Protoporphyrin + Magnesium cation + H2O <=> ADP + Orthophosphate + Magnesium protoporphyrin + 2 H+ (R03877, EC 6.6.1.1). Catalysed by magnesium chelatase subunit H: chlH (NATL1_10621); magnesium chelatase subunit D: chlD (NATL1_03681); magnesium chelatase subunit I: chlI (NATL1_15321).
  Magnesium protoporphyrin <=> Magnesium protoporphyrin monomethyl ester. S-Adenosyl-L-methionine + Magnesium protoporphyrin <=> S-Adenosyl-L-homocysteine + Magnesium protoporphyrin monomethyl ester (R04237, EC 2.1.1.11). Catalysed by magnesium-protoporphyrin O-methyltransferase: chlM (NATL1_02431).
  Magnesium protoporphyrin monomethyl ester <=> 13(1)-Hydroxy-magnesium-protoporphyrin IX 13-monomethyl ester. Magnesium protoporphyrin monomethyl ester + NADPH + H+ + Oxygen <=> 13(1)-Hydroxy-magnesium-protoporphyrin IX 13-monomethyl ester + NADP+ + H2O (R06265, EC 1.14.13.81). Catalysed by magnesium-protoporphyrin IX monomethyl ester (oxidative) cyclase: pnil34 (NATL1_08941).
  13(1)-Hydroxy-magnesium-protoporphyrin IX 13-monomethyl ester <=> 13(1)-Oxo-magnesium-protoporphyrin IX 13-monomethyl ester. 13(1)-Hydroxy-magnesium-protoporphyrin IX 13-monomethyl ester + NADPH + H+ + Oxygen <=> 13(1)-Oxo-magnesium-protoporphyrin IX 13-monomethyl ester + NADP+ + 2 H2O (R06266, EC 1.14.13.81). Catalysed by magnesium-protoporphyrin IX monomethyl ester (oxidative) cyclase: pnil34.
  13(1)-Oxo-magnesium-protoporphyrin IX 13-monomethyl ester <=> Divinylprotochlorophyllide. 13(1)-Oxo-magnesium-protoporphyrin IX 13-monomethyl ester + NADPH + H+ + Oxygen <=> Divinylprotochlorophyllide + NADP+ + 2 H2O (R06267, EC 1.14.13.81). Catalysed by magnesium-protoporphyrin IX monomethyl ester (oxidative) cyclase: pnil34.
  Biliverdin <=> (3Z)-Phycocyanobilin. Biliverdin + 4 Reduced ferredoxin <=> (3Z)-Phycocyanobilin + 4 Oxidized ferredoxin (R05817, EC 1.3.7.5). Catalysed by phycocyanobilin:ferredoxin oxidoreductase: pcyA (NATL1_07831).
  Biliverdin <=> 15,16-Dihydrobiliverdin. Biliverdin + Reduced ferredoxin <=> 15,16-Dihydrobiliverdin + Oxidized ferredoxin (R05818, EC 1.3.7.2). Catalysed by 15,16-dihydrobiliverdin:ferredoxin oxidoreductase: pebA (NATL1_20431).
  15,16-Dihydrobiliverdin <=> (3Z)-Phycoerythrobilin. 15,16-Dihydrobiliverdin + Reduced ferredoxin <=> (3Z)-Phycoerythrobilin + Oxidized ferredoxin (R05819, EC 1.3.7.3). Catalysed by phycoerythrobilin:ferredoxin oxidoreductase: pebB (NATL1_20421).
  Heme <=> Heme O. Heme + H2O + trans,trans-Farnesyl diphosphate <=> Heme O + Diphosphate (R07411, EC 2.5.1.141). Catalysed by heme o synthase: cyoE (NATL1_05021).
  Heme O <=> Heme A. Heme O + H2O + 2 Acceptor <=> Heme A + 2 Reduced acceptor (R07412, EC 1.17.99.9). Catalysed by heme a synthase: ctaA (NATL1_05011).
  Heme <=> Biliverdin. Heme + 6 Reduced ferredoxin + 3 Oxygen + 6 H+ <=> Biliverdin + Fe2+ + CO + 6 Oxidized ferredoxin + 3 H2O (R11579, EC 1.14.15.20). Catalysed by heme oxygenase (biliverdin-producing, ferredoxin): ho1 (NATL1_20441).
  3-Phospho-D-glycerate <=> 3-Phospho-D-glyceroyl phosphate. ATP + 3-Phospho-D-glycerate <=> ADP + 3-Phospho-D-glyceroyl phosphate (R01512, EC 2.7.2.3). Catalysed by phosphoglycerate kinase: pgk (NATL1_02711).
  3-Phospho-D-glycerate <=> 3-Phosphonooxypyruvate. 3-Phospho-D-glycerate + NAD+ <=> 3-Phosphonooxypyruvate + NADH + H+ (R01513, EC 1.1.1.95). Catalysed by D-3-phosphoglycerate dehydrogenase / 2-oxoglutarate reductase: serA (NATL1_17821).
  L-Serine <=> Pyruvate. L-Serine <=> Pyruvate + Ammonia (R00220, EC 4.3.1.19). Catalysed by threonine dehydratase: ilvA (NATL1_09711).
  L-Homocysteine <=> L-Methionine. 5-Methyltetrahydrofolate + L-Homocysteine <=> Tetrahydrofolate + L-Methionine (R00946, EC 2.1.1.13). Catalysed by 5-methyltetrahydrofolate--homocysteine methyltransferase: metH (NATL1_10061).
  2-(2'-Methylthio)ethylmalic acid <=> 3-(2'-Methylthio)ethylmalic acid (R08620, EC 4.2.1.170). Catalysed by 3-isopropylmalate/(R)-2-methylmalate dehydratase large subunit: leuC.
  2-Oxo-5-methylthiopentanoic acid <=> Homomethionine. 2-Oxo-5-methylthiopentanoic acid + L-Amino acid <=> Homomethionine + 2-Oxo acid (R08622, EC 2.6.1.-). Catalysed by branched-chain amino acid aminotransferase: ilvE, pabC.
  2-Phospho-D-glycerate <=> Phosphoenolpyruvate. 2-Phospho-D-glycerate <=> Phosphoenolpyruvate + H2O (R00658, EC 4.2.1.11). Catalysed by enolase 1/2/3: eno (NATL1_02841).
  2-Phospho-D-glycerate <=> 3-Phospho-D-glycerate (R01518, EC 5.4.2.12). Catalysed by 2,3-bisphosphoglycerate-independent phosphoglycerate mutase: gpmI (NATL1_18341).
  Ammonia <=> L-Glutamine. L-Glutamine + H2O <=> L-Glutamate + Ammonia (R00256, EC 3.5.1.2, 6.3.5.5). Catalysed by carbamoyl-phosphate synthase large subunit: carB; carbamoyl-phosphate synthase small subunit: carA; phosphoribosylformylglycinamidine synthase subunit PurQ / glutaminase: NATL1_08191.
  L-Proline <=> (S)-1-Pyrroline-5-carboxylate. L-Proline + NAD+ <=> (S)-1-Pyrroline-5-carboxylate + NADH + H+ (R01248, EC 1.5.1.2). Catalysed by pyrroline-5-carboxylate reductase: proC (NATL1_04481).
  L-Proline <=> (S)-1-Pyrroline-5-carboxylate. L-Proline + NADP+ <=> (S)-1-Pyrroline-5-carboxylate + NADPH + H+ (R01251, EC 1.5.1.2). Catalysed by pyrroline-5-carboxylate reductase: proC.
  Links D-Glyceraldehyde and D-Glycerate. D-Glyceraldehyde + NAD+ + H2O <=> D-Glycerate + NADH + H+ (R01752, EC 1.2.1.3). Catalysed by aldehyde dehydrogenase (NAD+): NATL1_04241.
  Links Triacylglycerol and 1,2-Diacyl-sn-glycerol. Triacylglycerol + H2O <=> 1,2-Diacyl-sn-glycerol + Fatty acid (R02250, EC 3.1.1.3). Catalysed by triacylglycerol lipase: NATL1_06481.
  Phosphatidate <=> CDP-diacylglycerol. CTP + Phosphatidate <=> Diphosphate + CDP-diacylglycerol (R01799, EC 2.7.7.41). Catalysed by phosphatidate cytidylyltransferase: cdsA (NATL1_14961).
  Phosphatidate <=> 1-Acyl-sn-glycerol 3-phosphate. Phosphatidate + CoA <=> 1-Acyl-sn-glycerol 3-phosphate + Acyl-CoA (R02241, EC 2.3.1.51). Catalysed by 1-acyl-sn-glycerol-3-phosphate acyltransferase: NATL1_02101.
  1,2-Diacyl-sn-glycerol <=> Phosphatidate. ATP + 1,2-Diacyl-sn-glycerol <=> ADP + Phosphatidate (R02240, EC 2.7.1.107). Catalysed by diacylglycerol kinase (ATP): dgkA (NATL1_02591).
  ADP <=> ATP. ATP + NDP <=> ADP + Nucleoside triphosphate (R00331, EC 2.7.4.6). Catalysed by nucleoside-diphosphate kinase: ndk (NATL1_00601).
  L-Glutamate 5-semialdehyde <=> L-Glutamyl 5-phosphate. L-Glutamate 5-semialdehyde + Orthophosphate + NADP+ <=> L-Glutamyl 5-phosphate + NADPH + H+ (R03313, EC 1.2.1.41). Catalysed by glutamate-5-semialdehyde dehydrogenase: proA (NATL1_06461).
  N-Acetyl-L-glutamate 5-semialdehyde <=> N-Acetyl-L-glutamate 5-phosphate. N-Acetyl-L-glutamate 5-semialdehyde + Orthophosphate + NADP+ <=> N-Acetyl-L-glutamate 5-phosphate + NADPH + H+ (R03443, EC 1.2.1.38). Catalysed by N-acetyl-gamma-glutamyl-phosphate reductase: argC (NATL1_09911).
  S-Adenosylmethioninamine + Putrescine <=> Spermidine. S-Adenosylmethioninamine + Putrescine <=> 5'-Methylthioadenosine + Spermidine (R01920, EC 2.5.1.16). Catalysed by spermidine synthase: speE (NATL1_21581).
  sn-Glycerol 3-phosphate <=> 1-Acyl-sn-glycerol 3-phosphate. Acyl phosphate + sn-Glycerol 3-phosphate <=> 1-Acyl-sn-glycerol 3-phosphate + Orthophosphate (R12241, EC 2.3.1.275). Catalysed by acyl phosphate:glycerol-3-phosphate acyltransferase: NATL1_17541.
  D-Ribulose 5-phosphate <=> D-Xylulose 5-phosphate (R01529, EC 5.1.3.1). Catalysed by ribulose-phosphate 3-epimerase: rpe (NATL1_08041).
  2-Polyprenyl-6-methoxyphenol <=> 2-Polyprenyl-6-methoxy-1,4-benzoquinone. 2-Polyprenyl-6-methoxyphenol + Oxygen <=> 2-Polyprenyl-6-methoxy-1,4-benzoquinone + H2O (R08773, EC 1.14.13.-). Catalysed by 2-octaprenyl-6-methoxyphenol hydroxylase: ubiH.
  D-Fructose 1,6-bisphosphate <=> Glycerone phosphate + D-Glyceraldehyde 3-phosphate (R01068, EC 4.1.2.13). Catalysed by fructose-bisphosphate aldolase, class I: NATL1_08201.
  D-Glyceraldehyde 3-phosphate <=> Glycerone phosphate (R01015, EC 5.3.1.1). Catalysed by triosephosphate isomerase (TIM): tpi (NATL1_10641).
  D-Glyceraldehyde 3-phosphate <=> 3-Phospho-D-glyceroyl phosphate. D-Glyceraldehyde 3-phosphate + Orthophosphate + NAD+ <=> 3-Phospho-D-glyceroyl phosphate + NADH + H+ (R01061, EC 1.2.1.59). Catalysed by glyceraldehyde-3-phosphate dehydrogenase (NAD(P)+) (phosphorylating): gap2 (NATL1_00221).
  D-Glyceraldehyde 3-phosphate <=> 3-Phospho-D-glyceroyl phosphate. D-Glyceraldehyde 3-phosphate + Orthophosphate + NADP+ <=> 3-Phospho-D-glyceroyl phosphate + NADPH + H+ (R01063, EC 1.2.1.59). Catalysed by glyceraldehyde-3-phosphate dehydrogenase (NAD(P)+) (phosphorylating): gap2.
  D-Glyceraldehyde 3-phosphate + D-Fructose 6-phosphate <=> D-Erythrose 4-phosphate + D-Xylulose 5-phosphate. D-Fructose 6-phosphate + D-Glyceraldehyde 3-phosphate <=> D-Erythrose 4-phosphate + D-Xylulose 5-phosphate (R01067, EC 2.2.1.1). Catalysed by transketolase: tktA (NATL1_20621).
  D-Glyceraldehyde 3-phosphate + Sedoheptulose 7-phosphate <=> D-Xylulose 5-phosphate + D-Ribose 5-phosphate. Sedoheptulose 7-phosphate + D-Glyceraldehyde 3-phosphate <=> D-Ribose 5-phosphate + D-Xylulose 5-phosphate (R01641, EC 2.2.1.1). Catalysed by transketolase: tktA.
  D-Ribose 5-phosphate <=> 5-Phospho-alpha-D-ribose 1-diphosphate. ATP + D-Ribose 5-phosphate <=> AMP + 5-Phospho-alpha-D-ribose 1-diphosphate (R01049, EC 2.7.6.1). Catalysed by ribose-phosphate pyrophosphokinase: prsA (NATL1_15031).
  D-Ribose 5-phosphate <=> D-Ribulose 5-phosphate (R01056, EC 5.3.1.6). Catalysed by ribose 5-phosphate isomerase A: rpiA (NATL1_18901).
  D-Glyceraldehyde 3-phosphate + Sedoheptulose 7-phosphate <=> D-Erythrose 4-phosphate + D-Fructose 6-phosphate. Sedoheptulose 7-phosphate + D-Glyceraldehyde 3-phosphate <=> D-Erythrose 4-phosphate + D-Fructose 6-phosphate (R08575, EC 2.2.1.2). Catalysed by transaldolase: tal (NATL1_05761).
  D-Fructose 6-phosphate <=> D-Fructose 1,6-bisphosphate. D-Fructose 1,6-bisphosphate + H2O <=> D-Fructose 6-phosphate + Orthophosphate (R00762, EC 3.1.3.11). Catalysed by fructose-1,6-bisphosphatase II / sedoheptulose-1,7-bisphosphatase: glpX (NATL1_08051).
  2-Oxoadipate <=> Glutaryl-CoA. 2-Oxoadipate + CoA + NAD+ <=> Glutaryl-CoA + CO2 + NADH + H+ (R01933, EC 1.2.1.-). Catalysed by dihydrolipoyl dehydrogenase: lpd.
  Indole <=> L-Tryptophan. L-Serine + Indole <=> L-Tryptophan + H2O (R00674, EC 4.2.1.20). Catalysed by tryptophan synthase alpha chain: trpA; tryptophan synthase beta chain: trpB.
  S-Adenosyl-L-methionine <=> S-Adenosylmethioninamine. S-Adenosyl-L-methionine + H+ <=> S-Adenosylmethioninamine + CO2 (R00178, EC 4.1.1.50). Catalysed by S-adenosylmethionine decarboxylase: speD (NATL1_20181).
  L-Arginine <=> Agmatine. L-Arginine <=> Agmatine + CO2 (R00566, EC 4.1.1.19). Catalysed by arginine decarboxylase: speA (NATL1_00591).
  Agmatine <=> Putrescine. Agmatine + H2O <=> Putrescine + Urea (R01157, EC 3.5.3.11). Catalysed by agmatinase: speB (NATL1_21591).
  Isocitrate <=> Oxalosuccinate. Isocitrate + NADP+ <=> Oxalosuccinate + NADPH + H+ (R01899, EC 1.1.1.42). Catalysed by isocitrate dehydrogenase: icd (NATL1_20451).
  Oxalosuccinate <=> 2-Oxoglutarate. Oxalosuccinate <=> 2-Oxoglutarate + CO2 (R00268, EC 1.1.1.42). Catalysed by isocitrate dehydrogenase: icd.
  (S)-Malate <=> Oxaloacetate. (S)-Malate + Quinone <=> Oxaloacetate + Hydroquinone (R00361, EC 1.1.5.4). Catalysed by malate dehydrogenase (quinone): mqo (NATL1_04721).
  (S)-Malate <=> Fumarate. (S)-Malate <=> Fumarate + H2O (R01082, EC 4.2.1.2). Catalysed by fumarate hydratase, class II: fumC (NATL1_18661).
  D-Glucose 1-phosphate <=> alpha-D-Glucose 6-phosphate (R00959, EC 5.4.2.2). Catalysed by phosphoglucomutase: pgm (NATL1_01411).
  alpha-D-Glucose 6-phosphate <=> beta-D-Glucose 6-phosphate (R02739, EC 5.1.3.15, 5.3.1.9). Catalysed by glucose-6-phosphate 1-epimerase: galM (NATL1_20481); glucose-6-phosphate isomerase: pgi (NATL1_09931).
  beta-D-Glucose 6-phosphate <=> D-Glucono-1,5-lactone 6-phosphate. beta-D-Glucose 6-phosphate + NADP+ <=> D-Glucono-1,5-lactone 6-phosphate + NADPH + H+ (R02736, EC 1.1.1.363, 1.1.1.49). Catalysed by glucose-6-phosphate 1-dehydrogenase: zwf (NATL1_15091).
  D-Glucono-1,5-lactone 6-phosphate <=> 6-Phospho-D-gluconate. D-Glucono-1,5-lactone 6-phosphate + H2O <=> 6-Phospho-D-gluconate (R02035, EC 3.1.1.31). Catalysed by 6-phosphogluconolactonase: NATL1_08091.
  6-Phospho-D-gluconate <=> D-Ribulose 5-phosphate. 6-Phospho-D-gluconate + NADP+ <=> D-Ribulose 5-phosphate + CO2 + NADPH + H+ (R01528, EC 1.1.1.44). Catalysed by 6-phosphogluconate dehydrogenase: gnd (NATL1_08081).
  6-Phospho-D-gluconate <=> D-Ribulose 5-phosphate. 6-Phospho-D-gluconate + NAD+ <=> D-Ribulose 5-phosphate + CO2 + NADH + H+ (R10221, EC 1.1.1.343). Catalysed by 6-phosphogluconate dehydrogenase: gnd.
  beta-D-Glucose 6-phosphate <=> D-Glucono-1,5-lactone 6-phosphate. beta-D-Glucose 6-phosphate + NAD+ <=> D-Glucono-1,5-lactone 6-phosphate + NADH + H+ (R10907, EC 1.1.1.363). Catalysed by glucose-6-phosphate 1-dehydrogenase: zwf.
  alpha-D-Glucose 6-phosphate <=> beta-D-Fructose 6-phosphate (R02740, EC 5.3.1.9). Catalysed by glucose-6-phosphate isomerase: pgi.
  alpha-D-Glucose 6-phosphate <=> D-Fructose 6-phosphate (R13199, EC 5.3.1.9). Catalysed by glucose-6-phosphate isomerase: pgi.
  D-Glucose 1-phosphate <=> D-Glucose 6-phosphate (R08639, EC 5.4.2.2). Catalysed by phosphoglucomutase: pgm.
  D-Glucose 6-phosphate <=> D-Glucose. ATP + D-Glucose <=> ADP + D-Glucose 6-phosphate (R00299, EC 2.7.1.2). Catalysed by glucokinase: glk (NATL1_06521).
  D-Glucose 6-phosphate <=> D-Fructose 6-phosphate (R00771, EC 5.3.1.9). Catalysed by glucose-6-phosphate isomerase: pgi.
  1D-myo-Inositol 3-phosphate <=> myo-Inositol. 1D-myo-Inositol 3-phosphate + H2O <=> myo-Inositol + Orthophosphate (R01187, EC 3.1.3.25). Catalysed by myo-inositol-1(or 4)-monophosphatase: NATL1_01661, suhB (NATL1_09811).
  Starch <=> D-Glucose 1-phosphate. Starch + Orthophosphate <=> Amylose + D-Glucose 1-phosphate (R02111, EC 2.4.1.1). Catalysed by glycogen phosphorylase: glgP (NATL1_20511); 4-alpha-glucanotransferase: malQ (NATL1_15011).
  L-Homoserine <=> O-Succinyl-L-homoserine. Succinyl-CoA + L-Homoserine <=> CoA + O-Succinyl-L-homoserine (R01777, EC 2.3.1.46). Catalysed by homoserine O-succinyltransferase/O-acetyltransferase: metA (NATL1_07081).
  O-Succinyl-L-homoserine <=> Succinate + L-Cystathionine. O-Succinyl-L-homoserine + L-Cysteine <=> L-Cystathionine + Succinate (R03260, EC 2.5.1.48). Catalysed by cystathionine gamma-synthase: NATL1_04591.
  L-Threonine <=> 2-Oxobutanoate. L-Threonine <=> 2-Oxobutanoate + Ammonia (R00996, EC 4.3.1.19). Catalysed by threonine dehydratase: ilvA.
  (2'S)-Deoxymyxol 2'-alpha-L-fucoside <=> (3R,2'S)-Myxol 2'-alpha-L-fucoside (R07556, EC 1.14.13.-). Catalysed by beta-carotene hydroxylase: crtR.
  Geranyl diphosphate <=> all-trans-Nonaprenyl diphosphate. Geranyl diphosphate + 7 Isopentenyl diphosphate <=> all-trans-Nonaprenyl diphosphate + 7 Diphosphate (R09250, EC 2.5.1.84). Catalysed by all-trans-nonaprenyl-diphosphate synthase: sds.
  Links Echinenone and 3'-Hydroxyechinenone. Echinenone + 2 Reduced ferredoxin + H+ + Oxygen <=> 3'-Hydroxyechinenone + 2 Oxidized ferredoxin + H2O (R07561, EC 1.14.13.-). Catalysed by beta-carotene hydroxylase: crtR.
  Penicillin <=> Penicilloic acid. Penicillin + H2O <=> Penicilloic acid (R06363, EC 3.5.2.6). Catalysed by beta-lactamase class A: penP (NATL1_15311).
  Fe-coproporphyrin III <=> Coproporphyrin III. Fe-coproporphyrin III + 2 H+ <=> Coproporphyrin III + Fe2+ (R11329, EC 4.99.1.9). Catalysed by protoporphyrin/coproporphyrin ferrochelatase: hemH.
  Aminofructose 6-phosphate <=> Iminoerythrose 4-phosphate. Aminofructose 6-phosphate + D-Ribose 5-phosphate <=> Iminoerythrose 4-phosphate + Sedoheptulose 7-phosphate (R06590, EC 2.2.1.1). Catalysed by transketolase: tktA.
  AMP <=> ADP. ATP + AMP <=> 2 ADP (R00127, EC 2.7.4.3). Catalysed by adenylate kinase: adk (NATL1_19841).
  IMP <=> 1-(5'-Phosphoribosyl)-5-formamido-4-imidazolecarboxamide. IMP + H2O <=> 1-(5'-Phosphoribosyl)-5-formamido-4-imidazolecarboxamide (R01127, EC 3.5.4.10). Catalysed by phosphoribosylaminoimidazolecarboxamide formyltransferase / IMP cyclohydrolase: purH (NATL1_03441).
  IMP <=> Xanthosine 5'-phosphate. IMP + NAD+ + H2O <=> Xanthosine 5'-phosphate + NADH + H+ (R01130, EC 1.1.1.205). Catalysed by IMP dehydrogenase: guaB (NATL1_15241).
  Xanthosine 5'-phosphate <=> Xanthosine. Xanthosine 5'-phosphate + H2O <=> Xanthosine + Orthophosphate (R02719, EC 3.1.3.5). Catalysed by 5'/3'-nucleotidase: surE (NATL1_16901).
  L-Asparagine <=> L-Aspartate. L-Asparagine + H2O <=> L-Aspartate + Ammonia (R00485, EC 3.5.1.1). Catalysed by L-asparaginase: ansA (NATL1_08881).
  Sulfate <=> Adenylyl sulfate. ATP + Sulfate <=> Diphosphate + Adenylyl sulfate (R00529, EC 2.7.7.4). Catalysed by sulfate adenylyltransferase: met3 (NATL1_03071).
  L-Asparagine <=> L-Aspartate. ATP + L-Aspartate + L-Glutamine + H2O <=> AMP + Diphosphate + L-Asparagine + L-Glutamate (R00578, EC 6.3.5.4). Catalysed by asparagine synthase (glutamine-hydrolysing): asnB (NATL1_08651).
  5-Phosphoribosylamine <=> 5-Phospho-alpha-D-ribose 1-diphosphate. 5-Phosphoribosylamine + Diphosphate + L-Glutamate <=> L-Glutamine + 5-Phospho-alpha-D-ribose 1-diphosphate + H2O (R01072, EC 2.4.2.14). Catalysed by amidophosphoribosyltransferase: purF (NATL1_00031).
  L-Leucine <=> 4-Methyl-2-oxopentanoate. L-Leucine + 2-Oxoglutarate <=> 4-Methyl-2-oxopentanoate + L-Glutamate (R01090, EC 2.6.1.42). Catalysed by branched-chain amino acid aminotransferase: ilvE, pabC.
  beta-D-Glucose <=> beta-D-Glucose 6-phosphate. ATP + beta-D-Glucose <=> ADP + beta-D-Glucose 6-phosphate (R01600, EC 2.7.1.2). Catalysed by glucokinase: glk.
  alpha-D-Glucose <=> alpha-D-Glucose 6-phosphate. ATP + alpha-D-Glucose <=> ADP + alpha-D-Glucose 6-phosphate (R01786, EC 2.7.1.2). Catalysed by glucokinase: glk.
  N-Acetylornithine <=> N-Acetyl-L-glutamate 5-semialdehyde. N-Acetylornithine + 2-Oxoglutarate <=> N-Acetyl-L-glutamate 5-semialdehyde + L-Glutamate (R02283, EC 2.6.1.11). Catalysed by acetylornithine/N-succinyldiaminopimelate aminotransferase: argD (NATL1_17211).
  Prunasin <=> Mandelonitrile. Prunasin + H2O <=> Mandelonitrile + D-Glucose (R02558, EC 3.2.1.21). Catalysed by beta-glucosidase: NATL1_01861.
  Prunasin <=> Amygdalin. Prunasin + D-Glucose <=> Amygdalin + H2O (R02985, EC 3.2.1.21). Catalysed by beta-glucosidase: NATL1_01861.
  5-Phosphoribosylamine <=> 5'-Phosphoribosylglycinamide. ATP + 5-Phosphoribosylamine + Glycine <=> ADP + Orthophosphate + 5'-Phosphoribosylglycinamide (R04144, EC 6.3.4.13). Catalysed by phosphoribosylamine---glycine ligase: purD (NATL1_17671).
  5'-Phosphoribosylglycinamide <=> 5'-Phosphoribosyl-N-formylglycinamide. 10-Formyltetrahydrofolate + 5'-Phosphoribosylglycinamide <=> Tetrahydrofolate + 5'-Phosphoribosyl-N-formylglycinamide (R04325, EC 2.1.2.2). Catalysed by phosphoribosylglycinamide formyltransferase 1: purN (NATL1_09921).
  5'-Phosphoribosyl-N-formylglycinamide <=> 2-(Formamido)-N1-(5'-phosphoribosyl)acetamidine. ATP + 5'-Phosphoribosyl-N-formylglycinamide + L-Glutamine + H2O <=> ADP + Orthophosphate + 2-(Formamido)-N1-(5'-phosphoribosyl)acetamidine + L-Glutamate (R04463, EC 6.3.5.3). Catalysed by phosphoribosylformylglycinamidine synthase subunit PurS: purS (NATL1_08181); phosphoribosylformylglycinamidine synthase subunit PurQ / glutaminase: NATL1_08191; phosphoribosylformylglycinamidine synthase subunit PurL: NATL1_00021.
  2-(Formamido)-N1-(5'-phosphoribosyl)acetamidine <=> Aminoimidazole ribotide. ATP + 2-(Formamido)-N1-(5'-phosphoribosyl)acetamidine <=> ADP + Orthophosphate + Aminoimidazole ribotide (R04208, EC 6.3.3.1). Catalysed by phosphoribosylformylglycinamidine cyclo-ligase: purM (NATL1_20391).
  Aminoimidazole ribotide <=> 5-Carboxyamino-1-(5-phospho-D-ribosyl)imidazole. ATP + Aminoimidazole ribotide + HCO3- <=> ADP + Orthophosphate + 5-Carboxyamino-1-(5-phospho-D-ribosyl)imidazole (R07404, EC 6.3.4.18). Catalysed by 5-(carboxyamino)imidazole ribonucleotide synthase: purK (NATL1_07431).
  5-Carboxyamino-1-(5-phospho-D-ribosyl)imidazole <=> 1-(5-Phospho-D-ribosyl)-5-amino-4-imidazolecarboxylate (R07405, EC 5.4.99.18). Catalysed by 5-(carboxyamino)imidazole ribonucleotide mutase: purE (NATL1_02411).
  1-(5-Phospho-D-ribosyl)-5-amino-4-imidazolecarboxylate <=> 1-(5'-Phosphoribosyl)-5-amino-4-(N-succinocarboxamide)-imidazole. ATP + 1-(5-Phospho-D-ribosyl)-5-amino-4-imidazolecarboxylate + L-Aspartate <=> ADP + Orthophosphate + 1-(5'-Phosphoribosyl)-5-amino-4-(N-succinocarboxamide)-imidazole (R04591, EC 6.3.2.6). Catalysed by phosphoribosylaminoimidazole-succinocarboxamide synthase: purC (NATL1_17661).
  1-(5'-Phosphoribosyl)-5-amino-4-(N-succinocarboxamide)-imidazole <=> 1-(5'-Phosphoribosyl)-5-amino-4-imidazolecarboxamide. 1-(5'-Phosphoribosyl)-5-amino-4-(N-succinocarboxamide)-imidazole <=> Fumarate + 1-(5'-Phosphoribosyl)-5-amino-4-imidazolecarboxamide (R04559, EC 4.3.2.2). Catalysed by adenylosuccinate lyase: purB (NATL1_18651).
  1-(5'-Phosphoribosyl)-5-amino-4-imidazolecarboxamide <=> 1-(5'-Phosphoribosyl)-5-formamido-4-imidazolecarboxamide. 10-Formyltetrahydrofolate + 1-(5'-Phosphoribosyl)-5-amino-4-imidazolecarboxamide <=> Tetrahydrofolate + 1-(5'-Phosphoribosyl)-5-formamido-4-imidazolecarboxamide (R04560, EC 2.1.2.3). Catalysed by phosphoribosylaminoimidazolecarboxamide formyltransferase / IMP cyclohydrolase: purH.
  5'-Phosphoribosylglycinamide <=> 5'-Phosphoribosyl-N-formylglycinamide. Formate + ATP + 5'-Phosphoribosylglycinamide <=> ADP + Orthophosphate + 5'-Phosphoribosyl-N-formylglycinamide (R06974, EC 6.3.1.21). Catalysed by phosphoribosylglycinamide formyltransferase 2: purT (NATL1_12301).
  Chlorophyllide <=> Protochlorophyllide. Chlorophyllide + NADP+ <=> Protochlorophyllide + NADPH + H+ (R03845, EC 1.3.1.33). Catalysed by protochlorophyllide reductase: NATL1_05961, NATL1_06971, NATL1_15671.
  Chlorophyllide <=> Protochlorophyllide. Chlorophyllide + Oxidized ferredoxin + 2 ADP + 2 Orthophosphate <=> Protochlorophyllide + Reduced ferredoxin + 2 ATP + 2 H2O (R06282, EC 1.3.7.7). Catalysed by light-independent protochlorophyllide reductase subunit L: chlL (NATL1_05971); light-independent protochlorophyllide reductase subunit N: chlN (NATL1_05981); light-independent protochlorophyllide reductase subunit B: chlB (NATL1_05991).
  Chlorophyllide <=> Chlorophyll a. Chlorophyllide + Phytyl diphosphate <=> Chlorophyll a + Diphosphate (R06284, EC 2.5.1.62). Catalysed by chlorophyll/bacteriochlorophyll a synthase: chlG (NATL1_04811).
  Chlorophyllide b <=> Chlorophyll b. Chlorophyllide b + Phytyl diphosphate <=> Chlorophyll b + Diphosphate (R09067, EC 2.5.1.62). Catalysed by chlorophyll/bacteriochlorophyll a synthase: chlG.
  Bacteriochlorophyllide a <=> Geranylgeranyl bacteriochlorophyllide a. Geranylgeranyl diphosphate + Bacteriochlorophyllide a <=> Geranylgeranyl bacteriochlorophyllide a + Diphosphate (R11514, EC 2.5.1.133). Catalysed by chlorophyll/bacteriochlorophyll a synthase: chlG.
  Divinyl chlorophyllide a <=> Divinylprotochlorophyllide. Divinyl chlorophyllide a + NADP+ <=> Divinylprotochlorophyllide + NADPH + H+ (R06286, EC 1.3.1.33). Catalysed by protochlorophyllide reductase: NATL1_05961, NATL1_06971, NATL1_15671.
  Bacteriochlorophyll a <=> Geranylgeranyl bacteriochlorophyllide a. Bacteriochlorophyll a + 3 NADP+ <=> Geranylgeranyl bacteriochlorophyllide a + 3 NADPH + 3 H+ (R11226, EC 1.3.1.111). Catalysed by geranylgeranyl diphosphate/geranylgeranyl-bacteriochlorophyllide a reductase: chlP.
  UDP-glucose <=> D-Glucose 1-phosphate. UTP + D-Glucose 1-phosphate <=> Diphosphate + UDP-glucose (R00289, EC 2.7.7.9). Catalysed by UTP---glucose-1-phosphate uridylyltransferase: NATL1_02241.
  D-Fructose <=> D-Fructose 6-phosphate. ATP + D-Fructose <=> ADP + D-Fructose 6-phosphate (R00760, EC 2.7.1.4). Catalysed by fructokinase: NATL1_20791.
  UDP-glucose <=> Sucrose 6'-phosphate. UDP-glucose + D-Fructose 6-phosphate <=> UDP + Sucrose 6'-phosphate (R00766, EC 2.4.1.14). Catalysed by sucrose-phosphate synthase: sps (NATL1_21951).
  Links UDP-glucose and UDP-6-sulfoquinovose. UDP-glucose + Sulfite <=> UDP-6-sulfoquinovose + H2O (R05775, EC 3.13.1.1). Catalysed by UDP-sulfoquinovose synthase: sqdB (NATL1_21351).
  Prephytoene diphosphate <=> all-trans-Phytoene + Diphosphate (R07270, EC 2.5.1.32). Catalysed by 15-cis-phytoene synthase: crtB.
  Enzyme N6-(dihydrolipoyl)lysine + NAD+ <=> Enzyme N6-(lipoyl)lysine + NADH + H+ (R07618, EC 1.8.1.4). Catalysed by dihydrolipoyl dehydrogenase: lpd.

## Other genes on the map
  plsX (NATL1_02071): fatty acid/phospholipid synthesis protein PlsX [K03621; EC 2.3.1.274]

## Modules complete in this genome
  Lysine biosynthesis, DAP aminotransferase pathway, aspartate => lysine (M00527)
  Valine/isoleucine biosynthesis, pyruvate => valine / 2-oxobutanoate => isoleucine (M00019)
  Cysteine biosynthesis, serine => cysteine (M00021)
  Threonine biosynthesis, aspartate => homoserine => threonine (M00018)
  Heme biosynthesis, plants and bacteria, glutamate => heme (M00121)
  Lycopene biosynthesis, geranylgeranyl-PP => lycopene (M00097)
  Leucine biosynthesis, 2-oxoisovalerate => 2-oxoisocaproate (M00432)
  dTDP-L-Rha biosynthesis, Glc-1P => dTDP-L-Rha (M00793)
  Zeaxanthin biosynthesis, lycopene => beta-carotene => zeaxanthin (M01045)
